EMBL GEMs Photobacterium damselae subsp damselae KC Na 1: Oxidative Phosphorylation
Organism: Photobacterium damselae subsp damselae KC Na 1
39 reactions and 56 genes.
The model file names no subsystems; reactions are grouped by the subsystem or pathway that their identifiers have in BiGG, VMH, KEGG or MetaCyc, so a group may be only a fragment of its pathway.

reaction | equation | compartment | EC | gene rule | PMID
ATP synthase (four protons for one ATP) (periplasm) | ADP [cytosol] + Phosphate [cytosol] + 4 H+ [periplasm] -> ATP [cytosol] + 3 H+ [cytosol] + H2O [cytosol] | several | 3.6.3.14 | WP_005302228.1 and WP_005302231.1 and WP_005302239.1 and WP_005302250.1 and WP_005306237.1 and WP_036764613.1 and WP_036765877.1 and WP_044180370.1 | -
Cytochrome oxidase bd (ubiquinol-8: 2 protons) | 2 H+ [cytosol] + 0.5 O2 [cytosol] + Ubiquinol-8 [cytosol] -> H2O [cytosol] + Ubiquinone-8 [cytosol] + 2 H+ [extracellular space] | several | - | WP_036764126.1 and WP_036764128.1 | -
Cytochrome oxidase bd (ubiquinol-8: 2 protons) (periplasm) | 2 H+ [cytosol] + 0.5 O2 [cytosol] + Ubiquinol-8 [cytosol] -> H2O [cytosol] + Ubiquinone-8 [cytosol] + 2 H+ [periplasm] | several | - | WP_036764126.1 and WP_036764128.1 | -
Formate dehydrogenase (quinone-8: 2 protons) | Formate [cytosol] + 3 H+ [cytosol] + Ubiquinone-8 [cytosol] -> CO2 [cytosol] + Ubiquinol-8 [cytosol] + 2 H+ [extracellular space] | several | 1.2.2.1 | WP_044176491.1 and WP_086366459.1 and WP_086366460.1 | -
Formate dehydrogenase (quinone-8) (periplasm) | 2 H+ [cytosol] + Ubiquinone-8 [cytosol] + Formate [periplasm] -> Ubiquinol-8 [cytosol] + CO2 [periplasm] + H+ [periplasm] | several | - | (WP_044176491.1 and WP_086366459.1) or (WP_044176491.1 and WP_065170034.1 and WP_086366459.1) or (WP_044176491.1 and WP_086366459.1 and WP_086366460.1) | -
Formate dehydrogenase (quinone-8) (periplasm) | 2 H+ [cytosol] + Ubiquinone-8 [cytosol] + Formate [periplasm] -> CO2 [cytosol] + Ubiquinol-8 [cytosol] + H+ [periplasm] | several | 1.2.2.1 | WP_044176491.1 and WP_086366459.1 and WP_086366460.1 | -
Glycerol-3-phosphate dehydrogenase (ubiquinone-8) | Glycerol 3-phosphate + Ubiquinone-8 -> Dihydroxyacetone phosphate + Ubiquinol-8 | cytosol | - | WP_086367672.1 or (WP_005298671.1 and WP_005298672.1) or (WP_005298671.1 and WP_005298672.1 and WP_086367132.1) | -
L-Lactate dehydrogenase (ubiquinone) | L-Lactate + Ubiquinone-8 -> Pyruvate + Ubiquinol-8 | cytosol | 1.1.2.3 | WP_036764032.1 and WP_086366765.1 and WP_086366766.1 | -
NADH dehydrogenase (ubiquinone-8 ) | H+ + NADH + Ubiquinone-8 -> NAD+ + Ubiquinol-8 | cytosol | - | WP_065170364.1 or WP_086366724.1 | -
NADPH Quinone Reductase (Ubiquinone-8) | H+ + NADPH + Ubiquinone-8 -> NADP+ + Ubiquinol-8 | cytosol | - | WP_086367463.1 | -
NAD transhydrogenase | NAD+ + NADPH -> NADH + NADP+ | cytosol | 1.6.1.3 | WP_065170694.1 or (WP_086368060.1 and WP_086368533.1) | -
Nitrite Reductase (NADH) | 5 H+ + 3 NADH + Nitrite -> 2 H2O + 3 NAD+ + Ammonium | cytosol | 1.7.1.4 | WP_086368243.1 and WP_086368244.1 | -
Succinate dehyrdogenase | FADH2 + Ubiquinone-8 -> FAD + Ubiquinol-8 | cytosol | - | WP_005300210.1 and WP_036764160.1 and WP_036764162.1 and WP_044176127.1 | -
Tetrathionate Dehydrogenase ubiquinone 8  periplasm | Ubiquinol-8 [cytosol] + Tetrathionate [periplasm] -> Ubiquinone-8 [cytosol] + 2 H+ [periplasm] + 2 Thiosulfate [periplasm] | several | - | - | -
NAD(P) transhydrogenase | NADH [cytosol] + NADP+ [cytosol] + 2 H+ [extracellular space] -> 2 H+ [cytosol] + NAD+ [cytosol] + NADPH [cytosol] | several | 1.6.1.1 | WP_086368060.1 and WP_086368533.1 | -
NAD(P) transhydrogenase (periplasm) | NADH [cytosol] + NADP+ [cytosol] + 2 H+ [periplasm] -> 2 H+ [cytosol] + NAD+ [cytosol] + NADPH [cytosol] | several | 1.6.1.1 | WP_086368060.1 and WP_086368533.1 | -
Thioredoxin reductase (NADPH) | H+ + NADPH + Oxidized thioredoxin -> NADP+ + Reduced thioredoxin | cytosol | 1.8.1.9 | WP_005298453.1 or WP_068945762.1 or (WP_005298453.1 and WP_005302085.1) or (WP_005298453.1 and WP_068945762.1) | -
CYO1b | 0.5 O2 + 2 Ferrocytochrome c C42H53FeN8O6S2 -> H2O + 2 Ferricytochrome c | cytosol | - | (WP_036763891.1 and WP_086366907.1 and WP_086366908.1 and WP_086366909.1) or (WP_085999147.1 and WP_086367668.1 and WP_086367669.1 and WP_086367670.1) | -
CYO1 KT | 2 H+ [cytosol] + Ubiquinol-8 [cytosol] + 2 Ferricytochrome c [cytosol] -> Ubiquinone-8 [cytosol] + 2 H+ [periplasm] + 2 Ferrocytochrome c C42H53FeN8O6S2 [cytosol] | several | - | WP_086367545.1 and WP_086367546.1 and WP_086367547.1 | -
Cytochrome oxidase bd (menaquinol-8: 2 protons) (periplasm) | 2 H+ [cytosol] + Menaquinol 8 [cytosol] + 0.5 O2 [cytosol] -> H2O [cytosol] + Menaquinone 8 [cytosol] + 2 H+ [periplasm] | several | - | WP_036764126.1 and WP_036764128.1 | -
Formate Dehydrogenase (menaquinone-8: 2 protons) | Formate [cytosol] + 3 H+ [cytosol] + Menaquinone 8 [cytosol] -> CO2 [cytosol] + Menaquinol 8 [cytosol] + 2 H+ [extracellular space] | several | 1.2.2.1 | WP_044176491.1 and WP_086366459.1 and WP_086366460.1 | -
Dimethyl sulfoxide reductase (Menaquinol 8) | Menaquinol 8 [cytosol] + Dimethyl sulfoxide [extracellular space] -> Menaquinone 8 [cytosol] + Dimethyl sulfide [extracellular space] + H2O [extracellular space] | several | - | WP_086368129.1 and WP_086368130.1 | -
Formate Dehydrogenase (menaquinone-8) (periplasm) | 2 H+ [cytosol] + Menaquinone 8 [cytosol] + Formate [periplasm] -> Menaquinol 8 [cytosol] + CO2 [periplasm] + H+ [periplasm] | several | - | (WP_044176491.1 and WP_086366459.1) or (WP_044176491.1 and WP_065170034.1 and WP_086366459.1) or (WP_044176491.1 and WP_086366459.1 and WP_086366460.1) | -
Dimethyl sulfoxide reductase (Menaquinol 8) (periplasm) | Menaquinol 8 [cytosol] + Dimethyl sulfoxide [periplasm] -> Menaquinone 8 [cytosol] + Dimethyl sulfide [periplasm] + H2O [periplasm] | several | - | WP_086368129.1 and WP_086368130.1 | -
Formate Dehydrogenase (menaquinone-8) (periplasm) | 2 H+ [cytosol] + Menaquinone 8 [cytosol] + Formate [periplasm] -> CO2 [cytosol] + Menaquinol 8 [cytosol] + H+ [periplasm] | several | 1.2.2.1 | WP_044176491.1 and WP_086366459.1 and WP_086366460.1 | -
Trimethylamine N-oxide reductase (menaquinol 8) | Menaquinol 8 [cytosol] + H+ [extracellular space] + Trimethylamine N-oxide [extracellular space] -> Menaquinone 8 [cytosol] + H2O [extracellular space] + Trimethylamine [extracellular space] | several | - | (WP_036763971.1 and WP_086366832.1) or (WP_086368129.1 and WP_086368130.1) | -
Glycerol-3-phosphate dehydrogenase (menaquinone-8) | Glycerol 3-phosphate + Menaquinone 8 -> Dihydroxyacetone phosphate + Menaquinol 8 | cytosol | - | (WP_005298671.1 and WP_005298672.1) or (WP_005298671.1 and WP_005298672.1 and WP_086367132.1) | -
Trimethylamine N-oxide reductase (menaquinol 8) (periplasm) | Menaquinol 8 [cytosol] + H+ [periplasm] + Trimethylamine N-oxide [periplasm] -> Menaquinone 8 [cytosol] + H2O [periplasm] + Trimethylamine [periplasm] | several | - | (WP_036763971.1 and WP_086366832.1) or (WP_086368129.1 and WP_086368130.1) | -
L-Lactate dehydrogenase (menaquinone) | L-Lactate + Menaquinone 8 -> Menaquinol 8 + Pyruvate | cytosol | 1.1.2.3 | WP_036764032.1 and WP_086366765.1 and WP_086366766.1 | -
NADH dehydrogenase (menaquinone-8 & 0 protons) | H+ + Menaquinone 8 + NADH -> Menaquinol 8 + NAD+ | cytosol | - | WP_065170364.1 or WP_086367381.1 | -
NADPH Quinone Reductase (Menaquinone-8) | H+ + Menaquinone 8 + NADPH -> Menaquinol 8 + NADP+ | cytosol | - | WP_086367381.1 | -
Dimethyl sulfoxide reductase (Demethylmenaquinol 8) | 2-Demethylmenaquinol 8 [cytosol] + Dimethyl sulfoxide [extracellular space] -> 2-Demethylmenaquinone 8 [cytosol] + Dimethyl sulfide [extracellular space] + H2O [extracellular space] | several | - | WP_086368129.1 and WP_086368130.1 | -
Glycerol-3-phosphate dehydrogenase (demethylmenaquinone-8) | 2-Demethylmenaquinone 8 + Glycerol 3-phosphate -> 2-Demethylmenaquinol 8 + Dihydroxyacetone phosphate | cytosol | 1.1.99.5 | (WP_005298671.1 and WP_005298672.1) or (WP_005298671.1 and WP_005298672.1 and WP_086367132.1) | -
Dimethyl sulfoxide reductase (Demethylmenaquinol 8) (periplasm) | 2-Demethylmenaquinol 8 [cytosol] + Dimethyl sulfoxide [periplasm] -> 2-Demethylmenaquinone 8 [cytosol] + Dimethyl sulfide [periplasm] + H2O [periplasm] | several | - | WP_086368129.1 and WP_086368130.1 | -
NADH dehydrogenase (demethylmenaquinone-8 & 0 protons) | 2-Demethylmenaquinone 8 + H+ + NADH -> 2-Demethylmenaquinol 8 + NAD+ | cytosol | - | WP_065170364.1 | -
Trimethylamine N-oxide reductase (demethylmenaquinol 8) | 2-Demethylmenaquinol 8 [cytosol] + H+ [extracellular space] + Trimethylamine N-oxide [extracellular space] -> 2-Demethylmenaquinone 8 [cytosol] + H2O [extracellular space] + Trimethylamine [extracellular space] | several | - | (WP_036763971.1 and WP_086366832.1) or (WP_086368129.1 and WP_086368130.1) | -
Trimethylamine N-oxide reductase (demethylmenaquinol 8) (periplasm) | 2-Demethylmenaquinol 8 [cytosol] + H+ [periplasm] + Trimethylamine N-oxide [periplasm] -> 2-Demethylmenaquinone 8 [cytosol] + H2O [periplasm] + Trimethylamine [periplasm] | several | - | (WP_036763971.1 and WP_086366832.1) or (WP_086368129.1 and WP_086368130.1) | -
Fumarate reductase | Fumarate + Ubiquinol-8 -> Ubiquinone-8 + Succinate | cytosol | - | WP_005301689.1 and WP_005301692.1 and WP_005301695.1 and WP_086366259.1 | -
Succinate dehydrogenase (irreversible) | Ubiquinone-8 + Succinate -> Fumarate + Ubiquinol-8 | cytosol | - | WP_005300210.1 and WP_036764160.1 and WP_036764162.1 and WP_044176127.1 | -

Genes: WP_005302228.1, WP_005302231.1, WP_005302239.1, WP_005302250.1, WP_005306237.1, WP_036764613.1, WP_036765877.1, WP_044180370.1, WP_036763891.1, WP_086366907.1, WP_086366908.1, WP_086366909.1, WP_085999147.1, WP_086367668.1, WP_086367669.1, WP_086367670.1, WP_086367545.1, WP_086367546.1, WP_086367547.1, WP_036764126.1, WP_036764128.1, WP_086368129.1, WP_086368130.1, WP_044176491.1, WP_086366459.1, WP_086366460.1, WP_065170034.1, WP_005301689.1, WP_005301692.1, WP_005301695.1, WP_086366259.1, WP_086367672.1, WP_005298671.1, WP_005298672.1, WP_086367132.1, WP_036764032.1, WP_086366765.1, WP_086366766.1, WP_065170364.1, WP_086367381.1, WP_086366724.1, WP_086367463.1, WP_065170694.1, WP_086368060.1, WP_086368533.1, WP_086368243.1, WP_086368244.1, WP_005300210.1, WP_036764160.1, WP_036764162.1, WP_044176127.1, WP_036763971.1, WP_086366832.1, WP_005298453.1, WP_068945762.1, WP_005302085.1